beta-Alanine metabolism - Brucella abortus NCTC 10505
KEGG pathway babc00410
Organism: Brucella abortus NCTC 10505 (Prokaryotes > Bacteria > Alphaproteobacteria > Brucella)
Projected from a reference pathway through KEGG orthologs, so not all of it need apply to this organism.
Class: Metabolism > Metabolism of other amino acids

[Pyrimidine degradation, uracil => beta-alanine, thymine => 3-aminoisobutanoate (module M00046, complete in this genome)]
Step 1: Uracil <=> 5,6-Dihydrouracil. 5,6-Dihydrouracil + NAD+ <=> Uracil + NADH + H+ (R00977, EC 1.3.1.1). Catalysed by dihydropyrimidine dehydrogenase (NAD+) subunit PreT: DO78_241; dihydropyrimidine dehydrogenase (NAD+) subunit PreA: DO78_239.
Step 2: 5,6-Dihydrouracil <=> 3-Ureidopropionate. 5,6-Dihydrouracil + H2O <=> 3-Ureidopropionate (R02269, EC 3.5.2.2). Catalysed by dihydropyrimidinase: hydA (DO78_236).
Step 3: 3-Ureidopropionate <=> beta-Alanine. 3-Ureidopropionate + H2O <=> beta-Alanine + CO2 + Ammonia (R00905, EC 3.5.1.6). Catalysed by beta-ureidopropionase / N-carbamoyl-L-amino-acid hydrolase: DO78_237.
Step 4: New starting compound: Thymine => (R)-5,6-Dihydrothymine. (R)-5,6-Dihydrothymine + NAD+ <=> Thymine + NADH + H+ (R11026, EC 1.3.1.1). Catalysed by dihydropyrimidine dehydrogenase (NAD+) subunit PreT: DO78_241; dihydropyrimidine dehydrogenase (NAD+) subunit PreA: DO78_239.
Step 5: (R)-5,6-Dihydrothymine => (R)-3-Ureidoisobutyrate. (R)-5,6-Dihydrothymine + H2O <=> (R)-3-Ureidoisobutyrate (R03055, EC 3.5.2.2). Catalysed by dihydropyrimidinase: hydA.
Step 6: (R)-3-Ureidoisobutyrate => (R)-3-Amino-2-methylpropanoate. (R)-3-Ureidoisobutyrate + H2O <=> (R)-3-Amino-2-methylpropanoate + CO2 + Ammonia (R04666, EC 3.5.1.6). Catalysed by beta-ureidopropionase / N-carbamoyl-L-amino-acid hydrolase: DO78_237.

[Further reactions]
Propanoyl-CoA <=> Propenoyl-CoA. Electron-transferring flavoprotein + Propanoyl-CoA <=> Reduced electron-transferring flavoprotein + Propenoyl-CoA (R04432, EC 1.3.8.1). Catalysed by butyryl-CoA dehydrogenase: DO78_2302.
Propenoyl-CoA <=> 3-Hydroxypropionyl-CoA. 3-Hydroxypropionyl-CoA <=> Propenoyl-CoA + H2O (R03045, EC 4.2.1.17). Catalysed by enoyl-CoA hydratase: DO78_2018, DO78_2905; 3-hydroxyacyl-CoA dehydrogenase / enoyl-CoA hydratase / 3-hydroxybutyryl-CoA epimerase: DO78_2624.
3-Oxopropanoate => Acetyl-CoA. 3-Oxopropanoate + CoA + NAD+ <=> Acetyl-CoA + CO2 + NADH + H+ (R00705, EC 1.2.1.18, 1.2.1.27). Catalysed by malonate-semialdehyde dehydrogenase (acetylating) / methylmalonate-semialdehyde dehydrogenase: mmsA (DO78_1682).
3-Oxopropanoate => Acetyl-CoA. 3-Oxopropanoate + CoA + NADP+ <=> Acetyl-CoA + CO2 + NADPH + H+ (R00706, EC 1.2.1.18). Catalysed by malonate-semialdehyde dehydrogenase (acetylating) / methylmalonate-semialdehyde dehydrogenase: mmsA.
3-Oxopropanoate <=> beta-Alanine. L-Alanine + 3-Oxopropanoate <=> Pyruvate + beta-Alanine (R00907, EC 2.6.1.18). Catalysed by beta-alanine--pyruvate transaminase: DO78_2749.
beta-Alanine => Pantothenate. ATP + (R)-Pantoate + beta-Alanine <=> AMP + Diphosphate + Pantothenate (R02473, EC 6.3.2.1). Catalysed by pantoate--beta-alanine ligase: panC (DO78_283).
L-Aspartate => beta-Alanine. L-Aspartate <=> beta-Alanine + CO2 (R00489, EC 4.1.1.15). Catalysed by glutamate decarboxylase: DO78_2237.
3-Aminopropanal => beta-Alanine. 3-Aminopropanal + NAD+ + H2O <=> beta-Alanine + NADH + H+ (R00904, EC 1.2.1.3). Catalysed by aldehyde dehydrogenase (NAD+): DO78_129, aldA (DO78_2512), DO78_2837.
4-Aminobutyraldehyde => 4-Aminobutanoate. 4-Aminobutyraldehyde + NAD+ + H2O <=> 4-Aminobutanoate + NADH + H+ (R02549, EC 1.2.1.3). Catalysed by aldehyde dehydrogenase (NAD+): DO78_129, aldA, DO78_2837.

[Modules complete in this genome]
Pyrimidine degradation, uracil => beta-alanine, thymine => 3-aminoisobutanoate (M00046)
